Organism: Homo sapiens
Category: Metabolic

Summary
A triglyceride (TG, triacylglycerol, TAG, or triacylglyceride) is an ester derived from glycerol and three fatty acids. Triglycerides are the main constituents of body fat in humans and other animals, as well as vegetable fat. They are also present in the blood to enable the bidirectional transference of adipose fat and blood glucose from the liver, and are a major component of human skin oils. (Wikipedia) De novo biosynthesis of triglycerides is also known as the phosphatidic acid pathway, and it is mainly associated with the liver and adipose tissue. All membrane-localized enzymes are coloured dark green in the image. First, dihydroxyacetone phosphate (or glycerone phosphate) from glycolysis is used by the cytosolic enzyme glycerol-3-phosphate dehydrogenase [NAD(+)] to synthesize sn-glycerol 3-phosphate. Second, the mitochondrial outer membrane enzyme glycerol-3-phosphate acyltransferase esterifies an acyl-group to the sn-1 position of sn-glycerol 3-phosphate to form 1-acyl-sn-glycerol 3-phosphate (lysophosphatidic acid or LPA). The next three steps are localized to the endoplasmic reticulum membrane. The enzyme 1-acyl-sn-glycerol-3-phosphate acyltransferase converts LPA into phosphatidic acid (1,2-diacyl-sn-glycerol 3-phosphate) by esterifying an acyl-group to the sn-2 position of the glycerol backbone. Next, magnesium-dependent phosphatidate phosphatase catalyzes the conversion of phosphatidic acid into diacylglycerol. Last, the enzyme diacylglycerol O-acyltransferase synthesizes triacylglycerol from diacylglycerol and a fatty acyl-CoA.

Proteins
Glycerol-3-phosphate acyltransferase 1, mitochondrial (GPAM, Q9HCL2); Glycerol-3-phosphate dehydrogenase [NAD(+)], cytoplasmic (GPD1, P21695); 1-acyl-sn-glycerol-3-phosphate acyltransferase alpha (AGPAT1, Q99943); Diacylglycerol O-acyltransferase 1 (DGAT1, O75907); Phosphatidate phosphatase LPIN1 (LPIN1, Q14693)

Metabolites
Coenzyme A; DG(22:1(13Z)/22:2(13Z,16Z)/0:0); Dihydroxyacetone phosphate; Docosadienoyl-CoA; Erucoyl-CoA; Glycerol 3-phosphate; Hydrogen Ion; LPA(22:1(13Z)/0:0); NAD; NADH; Nervonoyl-CoA; PA(22:1(13Z)/22:2(13Z,16Z)); Phosphate; TG(22:1(13Z)/22:2(13Z,16Z)/24:1(15Z)); Water

Reactions
1. NADH + Dihydroxyacetone phosphate + Hydrogen Ion => NAD + Glycerol 3-phosphate; catalyst: Glycerol-3-phosphate dehydrogenase [NAD(+)], cytoplasmic (GPD1)
2. Glycerol 3-phosphate + Erucoyl-CoA => Coenzyme A + LPA(22:1(13Z)/0:0); catalyst: Glycerol-3-phosphate acyltransferase 1, mitochondrial (GPAM)
3. LPA(22:1(13Z)/0:0) + Docosadienoyl-CoA => Coenzyme A + PA(22:1(13Z)/22:2(13Z,16Z)); catalyst: 1-acyl-sn-glycerol-3-phosphate acyltransferase alpha (AGPAT1)
4. Water + PA(22:1(13Z)/22:2(13Z,16Z)) => DG(22:1(13Z)/22:2(13Z,16Z)/0:0) + Phosphate; catalyst: Phosphatidate phosphatase LPIN1 (LPIN1)
5. Nervonoyl-CoA + DG(22:1(13Z)/22:2(13Z,16Z)/0:0) => Coenzyme A + TG(22:1(13Z)/22:2(13Z,16Z)/24:1(15Z)); catalyst: Diacylglycerol O-acyltransferase 1 (DGAT1)

Linked pathways
Glycolysis via Dihydroxyacetone phosphate

References
PMID 18238778, PMID 21873652, PMID 16214399, PMID 8944226, PMID 24549054, PMID 7772607, PMID 14702039, PMID 17974005

Pathway: De Novo Triacylglycerol Biosynthesis TG(22:1(13Z)/22:2(13Z,16Z)/24:1(15Z)) (SMP0023652, PW024527)